Pathway: Metabolic pathways - Cebidichthys violaceus (monkeyface prickleback) (part 1 of 12)
KEGG pathway cve01100
Organism: Cebidichthys violaceus (monkeyface prickleback) (Eukaryotes > Animals > Fishes > other Teleostei)
Genes are placed on KEGG's reference pathway by orthology. The organism may not use every step.
Class: Pathway map

beta-Oxidation (module M00087, complete in this genome):
(1) Palmitoyl-CoA <=> trans-Hexadec-2-enoyl-CoA. Palmitoyl-CoA + FAD <=> trans-Hexadec-2-enoyl-CoA + FADH2 (R01279, EC 1.3.3.6, 1.3.8.7, 1.3.8.8, 1.3.8.9). Catalysed by acyl-CoA oxidase: acox3 (137871524), 137884711, 137884769; acyl-CoA dehydrogenase: acadm (137892707); long-chain-acyl-CoA dehydrogenase: acadl (137879161); very long chain acyl-CoA dehydrogenase: acadvl (137874573).
(2) trans-Hexadec-2-enoyl-CoA <=> (S)-3-Hydroxyhexadecanoyl-CoA. (S)-3-Hydroxyhexadecanoyl-CoA <=> trans-Hexadec-2-enoyl-CoA + H2O (R04738, EC 4.2.1.17). Catalysed by enoyl-CoA hydratase: echs1 (137881368); enoyl-CoA hydratase / 3-hydroxyacyl-CoA dehydrogenase / 3,2-trans-enoyl-CoA isomerase: ehhadh (137867034); enoyl-CoA hydratase / long-chain 3-hydroxyacyl-CoA dehydrogenase: hadhab (137880413).
(3) (S)-3-Hydroxyhexadecanoyl-CoA <=> 3-Oxopalmitoyl-CoA. (S)-3-Hydroxyhexadecanoyl-CoA + NAD+ <=> 3-Oxopalmitoyl-CoA + NADH + H+ (R04737, EC 1.1.1.211, 1.1.1.35). Catalysed by 3-hydroxyacyl-CoA dehydrogenase: hadh (137885277); enoyl-CoA hydratase / 3-hydroxyacyl-CoA dehydrogenase / 3,2-trans-enoyl-CoA isomerase: ehhadh; enoyl-CoA hydratase / long-chain 3-hydroxyacyl-CoA dehydrogenase: hadhab.
(4) 3-Oxopalmitoyl-CoA <=> Tetradecanoyl-CoA + Acetyl-CoA. Tetradecanoyl-CoA + Acetyl-CoA <=> CoA + 3-Oxopalmitoyl-CoA (R03991, EC 2.3.1.16). Catalysed by acetyl-CoA acyltransferase 2: acaa2 (137867484); acetyl-CoA acyltransferase: hadhb (137870943); acetyl-CoA acyltransferase 1: 137884666, 137890671.
(5) Tetradecanoyl-CoA <=> trans-Tetradec-2-enoyl-CoA. Tetradecanoyl-CoA + FAD <=> trans-Tetradec-2-enoyl-CoA + FADH2 (R03990, EC 1.3.3.6, 1.3.8.7, 1.3.8.8, 1.3.8.9). Catalysed by acyl-CoA oxidase: acox3, 137884711, 137884769; acyl-CoA dehydrogenase: acadm; long-chain-acyl-CoA dehydrogenase: acadl; very long chain acyl-CoA dehydrogenase: acadvl.
(6) trans-Tetradec-2-enoyl-CoA <=> (S)-3-Hydroxytetradecanoyl-CoA. (S)-3-Hydroxytetradecanoyl-CoA <=> trans-Tetradec-2-enoyl-CoA + H2O (R04740, EC 4.2.1.17). Catalysed by enoyl-CoA hydratase: echs1; enoyl-CoA hydratase / 3-hydroxyacyl-CoA dehydrogenase / 3,2-trans-enoyl-CoA isomerase: ehhadh; enoyl-CoA hydratase / long-chain 3-hydroxyacyl-CoA dehydrogenase: hadhab.
(7) (S)-3-Hydroxytetradecanoyl-CoA <=> 3-Oxotetradecanoyl-CoA. (S)-3-Hydroxytetradecanoyl-CoA + NAD+ <=> 3-Oxotetradecanoyl-CoA + NADH (R04739, EC 1.1.1.211, 1.1.1.35). Catalysed by 3-hydroxyacyl-CoA dehydrogenase: hadh; enoyl-CoA hydratase / 3-hydroxyacyl-CoA dehydrogenase / 3,2-trans-enoyl-CoA isomerase: ehhadh; enoyl-CoA hydratase / long-chain 3-hydroxyacyl-CoA dehydrogenase: hadhab.
(8) 3-Oxotetradecanoyl-CoA <=> Lauroyl-CoA + Acetyl-CoA. Lauroyl-CoA + Acetyl-CoA <=> CoA + 3-Oxotetradecanoyl-CoA (R03858, EC 2.3.1.16). Catalysed by acetyl-CoA acyltransferase 2: acaa2; acetyl-CoA acyltransferase: hadhb; acetyl-CoA acyltransferase 1: 137884666, 137890671.
(9) Lauroyl-CoA <=> 2-trans-Dodecenoyl-CoA. Lauroyl-CoA + FAD <=> 2-trans-Dodecenoyl-CoA + FADH2 (R03857, EC 1.3.3.6, 1.3.8.7, 1.3.8.8). Catalysed by acyl-CoA oxidase: acox3, 137884711, 137884769; acyl-CoA dehydrogenase: acadm; long-chain-acyl-CoA dehydrogenase: acadl.
(10) 2-trans-Dodecenoyl-CoA <=> (S)-3-Hydroxydodecanoyl-CoA. (S)-3-Hydroxydodecanoyl-CoA <=> 2-trans-Dodecenoyl-CoA + H2O (R04170, EC 4.2.1.17). Catalysed by enoyl-CoA hydratase: echs1; enoyl-CoA hydratase / 3-hydroxyacyl-CoA dehydrogenase / 3,2-trans-enoyl-CoA isomerase: ehhadh; enoyl-CoA hydratase / long-chain 3-hydroxyacyl-CoA dehydrogenase: hadhab.
(11) (S)-3-Hydroxydodecanoyl-CoA <=> 3-Oxododecanoyl-CoA. (S)-3-Hydroxydodecanoyl-CoA + NAD+ <=> 3-Oxododecanoyl-CoA + NADH + H+ (R04741, EC 1.1.1.211, 1.1.1.35). Catalysed by 3-hydroxyacyl-CoA dehydrogenase: hadh; enoyl-CoA hydratase / 3-hydroxyacyl-CoA dehydrogenase / 3,2-trans-enoyl-CoA isomerase: ehhadh; enoyl-CoA hydratase / long-chain 3-hydroxyacyl-CoA dehydrogenase: hadhab.
(12) 3-Oxododecanoyl-CoA <=> Decanoyl-CoA + Acetyl-CoA. Decanoyl-CoA + Acetyl-CoA <=> CoA + 3-Oxododecanoyl-CoA (R04742, EC 2.3.1.16). Catalysed by acetyl-CoA acyltransferase 2: acaa2; acetyl-CoA acyltransferase: hadhb; acetyl-CoA acyltransferase 1: 137884666, 137890671.
(13) Decanoyl-CoA <=> trans-Dec-2-enoyl-CoA. Decanoyl-CoA + FAD <=> trans-Dec-2-enoyl-CoA + FADH2 (R04754, EC 1.3.3.6, 1.3.8.7, 1.3.8.8). Catalysed by acyl-CoA oxidase: acox3, 137884711, 137884769; acyl-CoA dehydrogenase: acadm; long-chain-acyl-CoA dehydrogenase: acadl.
(14) trans-Dec-2-enoyl-CoA <=> (S)-Hydroxydecanoyl-CoA. (S)-Hydroxydecanoyl-CoA <=> trans-Dec-2-enoyl-CoA + H2O (R04744, EC 4.2.1.17). Catalysed by enoyl-CoA hydratase: echs1; enoyl-CoA hydratase / 3-hydroxyacyl-CoA dehydrogenase / 3,2-trans-enoyl-CoA isomerase: ehhadh; enoyl-CoA hydratase / long-chain 3-hydroxyacyl-CoA dehydrogenase: hadhab.
(15) (S)-Hydroxydecanoyl-CoA <=> 3-Oxodecanoyl-CoA. (S)-Hydroxydecanoyl-CoA + NAD+ <=> 3-Oxodecanoyl-CoA + NADH + H+ (R04743, EC 1.1.1.211, 1.1.1.35). Catalysed by 3-hydroxyacyl-CoA dehydrogenase: hadh; enoyl-CoA hydratase / 3-hydroxyacyl-CoA dehydrogenase / 3,2-trans-enoyl-CoA isomerase: ehhadh; enoyl-CoA hydratase / long-chain 3-hydroxyacyl-CoA dehydrogenase: hadhab.
(16) 3-Oxodecanoyl-CoA <=> Octanoyl-CoA + Acetyl-CoA. Octanoyl-CoA + Acetyl-CoA <=> CoA + 3-Oxodecanoyl-CoA (R03778, EC 2.3.1.16). Catalysed by acetyl-CoA acyltransferase 2: acaa2; acetyl-CoA acyltransferase: hadhb; acetyl-CoA acyltransferase 1: 137884666, 137890671.
(17) Octanoyl-CoA <=> trans-Oct-2-enoyl-CoA. Octanoyl-CoA + FAD <=> trans-Oct-2-enoyl-CoA + FADH2 (R03777, EC 1.3.3.6, 1.3.8.7, 1.3.8.8). Catalysed by acyl-CoA oxidase: acox3, 137884711, 137884769; acyl-CoA dehydrogenase: acadm; long-chain-acyl-CoA dehydrogenase: acadl.
(18) trans-Oct-2-enoyl-CoA <=> (S)-3-Hydroxyoctanoyl-CoA. (S)-3-Hydroxyoctanoyl-CoA <=> trans-Oct-2-enoyl-CoA + H2O (R04746, EC 4.2.1.17). Catalysed by enoyl-CoA hydratase: echs1; enoyl-CoA hydratase / 3-hydroxyacyl-CoA dehydrogenase / 3,2-trans-enoyl-CoA isomerase: ehhadh; enoyl-CoA hydratase / long-chain 3-hydroxyacyl-CoA dehydrogenase: hadhab.
(19) (S)-3-Hydroxyoctanoyl-CoA <=> 3-Oxooctanoyl-CoA. (S)-3-Hydroxyoctanoyl-CoA + NAD+ <=> 3-Oxooctanoyl-CoA + NADH + H+ (R04745, EC 1.1.1.211, 1.1.1.35). Catalysed by 3-hydroxyacyl-CoA dehydrogenase: hadh; enoyl-CoA hydratase / 3-hydroxyacyl-CoA dehydrogenase / 3,2-trans-enoyl-CoA isomerase: ehhadh; enoyl-CoA hydratase / long-chain 3-hydroxyacyl-CoA dehydrogenase: hadhab.
(20) 3-Oxooctanoyl-CoA <=> Hexanoyl-CoA + Acetyl-CoA. Hexanoyl-CoA + Acetyl-CoA <=> CoA + 3-Oxooctanoyl-CoA (R04747, EC 2.3.1.16). Catalysed by acetyl-CoA acyltransferase 2: acaa2; acetyl-CoA acyltransferase: hadhb; acetyl-CoA acyltransferase 1: 137884666, 137890671.
(21) Hexanoyl-CoA <=> trans-Hex-2-enoyl-CoA. Hexanoyl-CoA + FAD <=> trans-Hex-2-enoyl-CoA + FADH2 (R04751, EC 1.3.3.6, 1.3.8.1, 1.3.8.5, 1.3.8.7, 1.3.8.8). Catalysed by acyl-CoA oxidase: acox3, 137884711, 137884769; butyryl-CoA dehydrogenase: acads (137869148); acyl-CoA dehydrogenase: acadm; long-chain-acyl-CoA dehydrogenase: acadl; short-chain 2-methylacyl-CoA dehydrogenase: acadsb (137892024).
(22) trans-Hex-2-enoyl-CoA <=> (S)-Hydroxyhexanoyl-CoA. (S)-Hydroxyhexanoyl-CoA <=> trans-Hex-2-enoyl-CoA + H2O (R04749, EC 4.2.1.17). Catalysed by enoyl-CoA hydratase: echs1; enoyl-CoA hydratase / 3-hydroxyacyl-CoA dehydrogenase / 3,2-trans-enoyl-CoA isomerase: ehhadh; enoyl-CoA hydratase / long-chain 3-hydroxyacyl-CoA dehydrogenase: hadhab.
(23) (S)-Hydroxyhexanoyl-CoA <=> 3-Oxohexanoyl-CoA. (S)-Hydroxyhexanoyl-CoA + NAD+ <=> 3-Oxohexanoyl-CoA + NADH + H+ (R04748, EC 1.1.1.211, 1.1.1.35). Catalysed by 3-hydroxyacyl-CoA dehydrogenase: hadh; enoyl-CoA hydratase / 3-hydroxyacyl-CoA dehydrogenase / 3,2-trans-enoyl-CoA isomerase: ehhadh; enoyl-CoA hydratase / long-chain 3-hydroxyacyl-CoA dehydrogenase: hadhab.
(24) 3-Oxohexanoyl-CoA <=> Butanoyl-CoA + Acetyl-CoA. Acetyl-CoA + Butanoyl-CoA <=> CoA + 3-Oxohexanoyl-CoA (R01177, EC 2.3.1.16, 2.3.1.9). Catalysed by acetyl-CoA C-acetyltransferase: acat1 (137880138), acat2 (137882281); acetyl-CoA acyltransferase 2: acaa2; acetyl-CoA acyltransferase: hadhb; acetyl-CoA acyltransferase 1: 137884666, 137890671.
(25) Butanoyl-CoA <=> Crotonoyl-CoA. Butanoyl-CoA + FAD <=> FADH2 + Crotonoyl-CoA (R01175, EC 1.3.3.6, 1.3.8.1, 1.3.8.7). Catalysed by acyl-CoA oxidase: acox3, 137884711, 137884769; butyryl-CoA dehydrogenase: acads; acyl-CoA dehydrogenase: acadm; short-chain 2-methylacyl-CoA dehydrogenase: acadsb.
(26) Crotonoyl-CoA <=> (S)-3-Hydroxybutanoyl-CoA. (S)-3-Hydroxybutanoyl-CoA <=> Crotonoyl-CoA + H2O (R03026, EC 4.2.1.17). Catalysed by enoyl-CoA hydratase: echs1; enoyl-CoA hydratase / 3-hydroxyacyl-CoA dehydrogenase / 3,2-trans-enoyl-CoA isomerase: ehhadh; enoyl-CoA hydratase / long-chain 3-hydroxyacyl-CoA dehydrogenase: hadhab.
(27) (S)-3-Hydroxybutanoyl-CoA <=> Acetoacetyl-CoA. (S)-3-Hydroxybutanoyl-CoA + NAD+ <=> Acetoacetyl-CoA + NADH + H+ (R01975, EC 1.1.1.35). Catalysed by 3-hydroxyacyl-CoA dehydrogenase: hadh; enoyl-CoA hydratase / 3-hydroxyacyl-CoA dehydrogenase / 3,2-trans-enoyl-CoA isomerase: ehhadh.
(28) Acetoacetyl-CoA <=> Acetyl-CoA. 2 Acetyl-CoA <=> CoA + Acetoacetyl-CoA (R00238, EC 2.3.1.16, 2.3.1.9). Catalysed by acetyl-CoA C-acetyltransferase: acat1, acat2; acetyl-CoA acyltransferase 2: acaa2; acetyl-CoA acyltransferase: hadhb; acetyl-CoA acyltransferase 1: 137884666, 137890671.

Fatty acid elongation in mitochondria (module M00085, complete in this genome):
(1) Acyl-CoA + Acetyl-CoA => 3-Oxoacyl-CoA. Acyl-CoA + Acetyl-CoA <=> CoA + 3-Oxoacyl-CoA (R00391, EC 2.3.1.16). Catalysed by acetyl-CoA acyltransferase 2: acaa2; acetyl-CoA acyltransferase: hadhb.
(2) 3-Oxoacyl-CoA => (3S)-3-Hydroxyacyl-CoA. (3S)-3-Hydroxyacyl-CoA + NAD+ <=> 3-Oxoacyl-CoA + NADH + H+ (R01778, EC 1.1.1.211, 1.1.1.35). Catalysed by 3-hydroxyacyl-CoA dehydrogenase: hadh; enoyl-CoA hydratase / long-chain 3-hydroxyacyl-CoA dehydrogenase: hadhab.
(3) (3S)-3-Hydroxyacyl-CoA => trans-2,3-Dehydroacyl-CoA. (3S)-3-Hydroxyacyl-CoA <=> trans-2,3-Dehydroacyl-CoA + H2O (R02685, EC 4.2.1.17). Catalysed by enoyl-CoA hydratase: echs1; enoyl-CoA hydratase / long-chain 3-hydroxyacyl-CoA dehydrogenase: hadhab.
(4) trans-2,3-Dehydroacyl-CoA => Acyl-CoA. Acyl-CoA + NADP+ <=> trans-2,3-Dehydroacyl-CoA + NADPH + H+ (R07162, EC 1.3.1.38). Catalysed by mitochondrial enoyl-[acyl-carrier protein] reductase / trans-2-enoyl-CoA reductase: mecr (137891097).
(5) From the substrate of step 1: Butanoyl-CoA + Acetyl-CoA <=> 3-Oxohexanoyl-CoA. Reaction R01177 (acat1, acat2, acaa2, hadhb, 137884666, 137890671), as in step 24 of module M00087.
(6) 3-Oxohexanoyl-CoA <=> (S)-Hydroxyhexanoyl-CoA. Reaction R04748 (hadh, ehhadh, hadhab), as in step 23 of module M00087.
(7) (S)-Hydroxyhexanoyl-CoA <=> trans-Hex-2-enoyl-CoA. Reaction R04749 (echs1, ehhadh, hadhab), as in step 22 of module M00087.
(8) trans-Hex-2-enoyl-CoA <=> Hexanoyl-CoA. trans-Hex-2-enoyl-CoA + NADPH + H+ <=> Hexanoyl-CoA + NADP+ (R06985, EC 1.3.1.38). Catalysed by mitochondrial enoyl-[acyl-carrier protein] reductase / trans-2-enoyl-CoA reductase: mecr.
(9) Hexanoyl-CoA + Acetyl-CoA <=> 3-Oxooctanoyl-CoA. Reaction R04747 (acaa2, hadhb, 137884666, 137890671), as in step 20 of module M00087.
(10) 3-Oxooctanoyl-CoA <=> (S)-3-Hydroxyoctanoyl-CoA. Reaction R04745 (hadh, ehhadh, hadhab), as in step 19 of module M00087.
(11) (S)-3-Hydroxyoctanoyl-CoA <=> trans-Oct-2-enoyl-CoA. Reaction R04746 (echs1, ehhadh, hadhab), as in step 18 of module M00087.
(12) trans-Oct-2-enoyl-CoA <=> Octanoyl-CoA. Octanoyl-CoA + NADP+ <=> trans-Oct-2-enoyl-CoA + NADPH + H+ (R03776, EC 1.3.1.38). Catalysed by mitochondrial enoyl-[acyl-carrier protein] reductase / trans-2-enoyl-CoA reductase: mecr.
(13) Octanoyl-CoA + Acetyl-CoA <=> 3-Oxodecanoyl-CoA. Reaction R03778 (acaa2, hadhb, 137884666, 137890671), as in step 16 of module M00087.
(14) 3-Oxodecanoyl-CoA <=> (S)-Hydroxydecanoyl-CoA. Reaction R04743 (hadh, ehhadh, hadhab), as in step 15 of module M00087.
(15) (S)-Hydroxydecanoyl-CoA <=> trans-Dec-2-enoyl-CoA. Reaction R04744 (echs1, ehhadh, hadhab), as in step 14 of module M00087.
(16) trans-Dec-2-enoyl-CoA <=> Decanoyl-CoA. Decanoyl-CoA + NADP+ <=> trans-Dec-2-enoyl-CoA + NADPH + H+ (R04753, EC 1.3.1.38). Catalysed by mitochondrial enoyl-[acyl-carrier protein] reductase / trans-2-enoyl-CoA reductase: mecr.
(17) Decanoyl-CoA + Acetyl-CoA <=> 3-Oxododecanoyl-CoA. Reaction R04742 (acaa2, hadhb, 137884666, 137890671), as in step 12 of module M00087.
(18) 3-Oxododecanoyl-CoA <=> (S)-3-Hydroxydodecanoyl-CoA. Reaction R04741 (hadh, ehhadh, hadhab), as in step 11 of module M00087.
(19) (S)-3-Hydroxydodecanoyl-CoA <=> 2-trans-Dodecenoyl-CoA. Reaction R04170 (echs1, ehhadh, hadhab), as in step 10 of module M00087.
(20) 2-trans-Dodecenoyl-CoA <=> Lauroyl-CoA. Lauroyl-CoA + NADP+ <=> 2-trans-Dodecenoyl-CoA + NADPH + H+ (R03856, EC 1.3.1.38). Catalysed by mitochondrial enoyl-[acyl-carrier protein] reductase / trans-2-enoyl-CoA reductase: mecr.
(21) Lauroyl-CoA + Acetyl-CoA <=> 3-Oxotetradecanoyl-CoA. Reaction R03858 (acaa2, hadhb, 137884666, 137890671), as in step 8 of module M00087.
(22) 3-Oxotetradecanoyl-CoA <=> (S)-3-Hydroxytetradecanoyl-CoA. Reaction R04739 (hadh, ehhadh, hadhab), as in step 7 of module M00087.
(23) (S)-3-Hydroxytetradecanoyl-CoA <=> trans-Tetradec-2-enoyl-CoA. Reaction R04740 (echs1, ehhadh, hadhab), as in step 6 of module M00087.
(24) trans-Tetradec-2-enoyl-CoA <=> Tetradecanoyl-CoA. Tetradecanoyl-CoA + NADP+ <=> trans-Tetradec-2-enoyl-CoA + NADPH + H+ (R03989, EC 1.3.1.38). Catalysed by mitochondrial enoyl-[acyl-carrier protein] reductase / trans-2-enoyl-CoA reductase: mecr.
(25) Tetradecanoyl-CoA + Acetyl-CoA <=> 3-Oxopalmitoyl-CoA. Reaction R03991 (acaa2, hadhb, 137884666, 137890671), as in step 4 of module M00087.
(26) 3-Oxopalmitoyl-CoA <=> (S)-3-Hydroxyhexadecanoyl-CoA. Reaction R04737 (hadh, ehhadh, hadhab), as in step 3 of module M00087.
(27) (S)-3-Hydroxyhexadecanoyl-CoA <=> trans-Hexadec-2-enoyl-CoA. Reaction R04738 (echs1, ehhadh, hadhab), as in step 2 of module M00087.
(28) trans-Hexadec-2-enoyl-CoA <=> Palmitoyl-CoA. Palmitoyl-CoA + NADP+ <=> trans-Hexadec-2-enoyl-CoA + NADPH + H+ (R01278, EC 1.3.1.38). Catalysed by mitochondrial enoyl-[acyl-carrier protein] reductase / trans-2-enoyl-CoA reductase: mecr.

Cholesterol biosynthesis, FPP => cholesterol (module M00101, complete in this genome):
(1) trans,trans-Farnesyl diphosphate <=> Presqualene diphosphate. 2 trans,trans-Farnesyl diphosphate <=> Diphosphate + Presqualene diphosphate (R00702, EC 2.5.1.21). Catalysed by farnesyl-diphosphate farnesyltransferase: fdft1 (137882356).
(2) Presqualene diphosphate <=> Squalene. Presqualene diphosphate + NADPH + H+ <=> Diphosphate + Squalene + NADP+ (R02872, EC 2.5.1.21). Catalysed by farnesyl-diphosphate farnesyltransferase: fdft1.
(3) Squalene <=> (S)-2,3-Epoxysqualene. Squalene + Oxygen + [Reduced NADPH---hemoprotein reductase] <=> (S)-2,3-Epoxysqualene + [Oxidized NADPH---hemoprotein reductase] + H2O (R02874, EC 1.14.14.17). Catalysed by squalene monooxygenase: sqlea (137890506).
(4) (S)-2,3-Epoxysqualene <=> Lanosterol (R03199, EC 5.4.99.7). Catalysed by lanosterol synthase: lss (137868362).
(5) Lanosterol <=> 4,4-Dimethyl-5alpha-cholesta-8,14,24-trien-3beta-ol. Lanosterol + 3 [Reduced NADPH---hemoprotein reductase] + 3 Oxygen <=> 4,4-Dimethyl-5alpha-cholesta-8,14,24-trien-3beta-ol + Formate + 3 [Oxidized NADPH---hemoprotein reductase] + 4 H2O (R05640, EC 1.14.14.154). Catalysed by sterol 14alpha-demethylase: cyp51a1 (137872721).
(6) 4,4-Dimethyl-5alpha-cholesta-8,14,24-trien-3beta-ol <=> 14-Demethyllanosterol. 14-Demethyllanosterol + NADP+ <=> 4,4-Dimethyl-5alpha-cholesta-8,14,24-trien-3beta-ol + NADPH + H+ (R05639, EC 1.3.1.70). Catalysed by Delta14-sterol reductase: tm7sf2 (137886870); Delta14-sterol reductase (lamin-B receptor): lbr (137871137).
(7) 14-Demethyllanosterol <=> 4alpha-Methylzymosterol-4-carboxylate. 14-Demethyllanosterol + 6 Ferrocytochrome b5 + 3 Oxygen + 6 H+ <=> 4alpha-Methylzymosterol-4-carboxylate + 6 Ferricytochrome b5 + 4 H2O (R07509, EC 1.14.18.9). Catalysed by methylsterol monooxygenase: msmo1 (137885209).
(8) 4alpha-Methylzymosterol-4-carboxylate <=> 3-Keto-4-methylzymosterol. 4alpha-Methylzymosterol-4-carboxylate + NADP+ <=> 3-Keto-4-methylzymosterol + NADPH + H+ + CO2 (R07494, EC 1.1.1.170). Catalysed by sterol-4alpha-carboxylate 3-dehydrogenase (decarboxylating): nsdhl (137875360).
(9) 3-Keto-4-methylzymosterol <=> 4alpha-Methylzymosterol. 3-Keto-4-methylzymosterol + NADPH + H+ <=> 4alpha-Methylzymosterol + NADP+ (R07495, EC 1.1.1.270). Catalysed by 17beta-estradiol 17-dehydrogenase / 3beta-hydroxysteroid 3-dehydrogenase: 137866185, hsd17b7 (137866503).
(10) 4alpha-Methylzymosterol <=> 4alpha-Carboxy-5alpha-cholesta-8,24-dien-3beta-ol. 4alpha-Methylzymosterol + 6 Ferrocytochrome b5 + 3 Oxygen + 6 H+ <=> 4alpha-Carboxy-5alpha-cholesta-8,24-dien-3beta-ol + 6 Ferricytochrome b5 + 4 H2O (R12403, EC 1.14.18.9). Catalysed by methylsterol monooxygenase: msmo1.
(11) 4alpha-Carboxy-5alpha-cholesta-8,24-dien-3beta-ol <=> Zymosterone. 4alpha-Carboxy-5alpha-cholesta-8,24-dien-3beta-ol + NADP+ <=> Zymosterone + NADPH + H+ + CO2 (R12404, EC 1.1.1.170). Catalysed by sterol-4alpha-carboxylate 3-dehydrogenase (decarboxylating): nsdhl.
(12) Zymosterone <=> Zymosterol. Zymosterone + NADPH + H+ <=> Zymosterol + NADP+ (R12405, EC 1.1.1.270). Catalysed by 17beta-estradiol 17-dehydrogenase / 3beta-hydroxysteroid 3-dehydrogenase: 137866185, hsd17b7.
(13) Zymosterol <=> 5alpha-Cholest-8-en-3beta-ol. Zymosterol + NADPH + H+ <=> 5alpha-Cholest-8-en-3beta-ol + NADP+ (R07498, EC 1.3.1.72). Catalysed by Delta24-sterol reductase: dhcr24 (137883823).
(14) 5alpha-Cholest-8-en-3beta-ol <=> Lathosterol. Lathosterol <=> 5alpha-Cholest-8-en-3beta-ol (R03353, EC 5.3.3.5). Catalysed by cholestenol Delta-isomerase: ebp (137889288).
(15) Lathosterol <=> 7-Dehydrocholesterol. Lathosterol + 2 Ferrocytochrome b5 + Oxygen + 2 H+ <=> 7-Dehydrocholesterol + 2 Ferricytochrome b5 + 2 H2O (R07215, EC 1.14.19.20). Catalysed by Delta7-sterol 5-desaturase: sc5d (137876238), 137881664.
(16) 7-Dehydrocholesterol <=> Cholesterol. Cholesterol + NAD+ <=> 7-Dehydrocholesterol + NADH + H+ (R01451, EC 1.3.1.21). Catalysed by 7-dehydrocholesterol reductase: dhcr7 (137872490). Alternatively: Cholesterol + NADP+ <=> 7-Dehydrocholesterol + NADPH + H+ (R01456, EC 1.3.1.21). Catalysed by 7-dehydrocholesterol reductase: dhcr7.

N-glycan precursor biosynthesis (module M00055, complete in this genome):
(1) Dolichyl phosphate <=> N-Acetyl-D-glucosaminyldiphosphodolichol. UDP-N-acetyl-alpha-D-glucosamine + Dolichyl phosphate <=> UMP + N-Acetyl-D-glucosaminyldiphosphodolichol (R05969, EC 2.7.8.15). Catalysed by UDP-N-acetylglucosamine--dolichyl-phosphate N-acetylglucosaminephosphotransferase: dpagt1 (137876555).
(2) N-Acetyl-D-glucosaminyldiphosphodolichol <=> N,N'-Chitobiosyldiphosphodolichol. UDP-N-acetyl-D-glucosamine + N-Acetyl-D-glucosaminyldiphosphodolichol <=> UDP + N,N'-Chitobiosyldiphosphodolichol (R05970, EC 2.4.1.141). Catalysed by beta-1,4-N-acetylglucosaminyltransferase: 137866701, 137868515, 137868518, 137868519, 137868522, zgc:92907 (137875596), 137889026, 137889058, 137889085; beta-1,4-N-acetylglucosaminyltransferase: alg14 (137871596).
(3) N,N'-Chitobiosyldiphosphodolichol <=> (GlcNAc)2 (Man)1 (PP-Dol)1. GDP-D-mannose + N,N'-Chitobiosyldiphosphodolichol <=> GDP + G00003 (R05972, EC 2.4.1.142). Catalysed by beta-1,4-mannosyltransferase: alg1 (137884123).
(4) (GlcNAc)2 (Man)1 (PP-Dol)1 <=> (GlcNAc)2 (Man)2 (PP-Dol)1. GDP-D-mannose + G00003 <=> GDP + G00004 (R05973, EC 2.4.1.132). Catalysed by alpha-1,3/alpha-1,6-mannosyltransferase: alg2 (137891527).
(5) (GlcNAc)2 (Man)2 (PP-Dol)1 <=> (GlcNAc)2 (Man)3 (PP-Dol)1. GDP-D-mannose + G00004 <=> GDP + G00005 (R06238, EC 2.4.1.257). Catalysed by alpha-1,3/alpha-1,6-mannosyltransferase: alg2.
(6) (GlcNAc)2 (Man)3 (PP-Dol)1 <=> (GlcNAc)2 (Man)4 (PP-Dol)1. G00005 + GDP-D-mannose <=> G10526 + GDP (R06127, EC 2.4.1.131). Catalysed by alpha-1,2-mannosyltransferase: 137866188, alg11 (137879169).
(7) (GlcNAc)2 (Man)4 (PP-Dol)1 <=> (GlcNAc)2 (Man)5 (PP-Dol)1. G10526 + GDP-D-mannose <=> G00006 + GDP (R06128, EC 2.4.1.131). Catalysed by alpha-1,2-mannosyltransferase: 137866188, alg11.
(8) (GlcNAc)2 (Man)5 (PP-Dol)1 <=> (GlcNAc)2 (Man)6 (PP-Dol)1. Dolichyl phosphate D-mannose + G00006 <=> Dolichyl phosphate + G10595 (R06258, EC 2.4.1.258). Catalysed by alpha-1,3-mannosyltransferase: alg3 (137892572).
(9) (GlcNAc)2 (Man)6 (PP-Dol)1 <=> (GlcNAc)2 (Man)7 (PP-Dol)1. Dolichyl phosphate D-mannose + G10595 <=> Dolichyl phosphate + G10596 (R06259, EC 2.4.1.259). Catalysed by alpha-1,2-mannosyltransferase: alg9 (137876356).
(10) (GlcNAc)2 (Man)7 (PP-Dol)1 <=> (GlcNAc)2 (Man)8 (PP-Dol)1. Dolichyl phosphate D-mannose + G10596 <=> Dolichyl phosphate + G10597 (R06260, EC 2.4.1.260). Catalysed by alpha-1,6-mannosyltransferase: alg12 (137877169).
(11) (GlcNAc)2 (Man)8 (PP-Dol)1 <=> (GlcNAc)2 (Man)9 (PP-Dol)1. Dolichyl phosphate D-mannose + G10597 <=> Dolichyl phosphate + G00007 (R06261, EC 2.4.1.261). Catalysed by alpha-1,2-mannosyltransferase: alg9.
(12) From the substrate of step 1: Dolichyl phosphate <=> Dolichyl beta-D-glucosyl phosphate. UDP-glucose + Dolichyl phosphate <=> UDP + Dolichyl beta-D-glucosyl phosphate (R01005, EC 2.4.1.117). Catalysed by dolichyl-phosphate beta-glucosyltransferase: alg5 (137876718).
(13) Dolichyl beta-D-glucosyl phosphate + (GlcNAc)2 (Man)9 (PP-Dol)1 <=> (Glc)1 (GlcNAc)2 (Man)9 (PP-Dol)1. Dolichyl D-glucosyl phosphate + G00007 <=> Dolichyl phosphate + G10598 (R06262, EC 2.4.1.267). Catalysed by alpha-1,3-glucosyltransferase: alg6 (137870408).
(14) (Glc)1 (GlcNAc)2 (Man)9 (PP-Dol)1 <=> (Glc)2 (GlcNAc)2 (Man)9 (PP-Dol)1. Dolichyl D-glucosyl phosphate + G10598 <=> Dolichyl phosphate + G10599 (R06263, EC 2.4.1.265). Catalysed by alpha-1,3-glucosyltransferase: alg8 (137888359).
(15) (Glc)2 (GlcNAc)2 (Man)9 (PP-Dol)1 <=> (Glc)3 (GlcNAc)2 (Man)9 (PP-Dol)1. Dolichyl D-glucosyl phosphate + G10599 <=> Dolichyl phosphate + G00008 (R06264, EC 2.4.1.256). Catalysed by alpha-1,2-glucosyltransferase: alg10 (137877170).

Citrate cycle (TCA cycle, Krebs cycle) (module M00009, complete in this genome):
(1) Acetyl-CoA + Oxaloacetate <=> Citrate. Citrate + CoA <=> Acetyl-CoA + H2O + Oxaloacetate (R00351, EC 2.3.3.1). Catalysed by citrate synthase: cs (137889758).
(2) Citrate <=> Isocitrate. Citrate <=> cis-Aconitate + H2O (R01325, EC 4.2.1.3). Catalysed by aconitate hydratase: aco1 (137874786), aco2 (137878133). Then: Isocitrate <=> cis-Aconitate + H2O (R01900, EC 4.2.1.3). Catalysed by aconitate hydratase: aco1, aco2. Alternatively: Citrate <=> Isocitrate (R01324, EC 4.2.1.3). Catalysed by aconitate hydratase: aco1, aco2.
(3) Isocitrate <=> 2-Oxoglutarate. Isocitrate + NADP+ <=> Oxalosuccinate + NADPH + H+ (R01899, EC 1.1.1.42). Catalysed by isocitrate dehydrogenase: idh1 (137866583), idh2 (137881159), 137887447. Then: Oxalosuccinate <=> 2-Oxoglutarate + CO2 (R00268, EC 1.1.1.42). Catalysed by isocitrate dehydrogenase: idh1, idh2, 137887447. Alternatively: Isocitrate + NADP+ <=> 2-Oxoglutarate + CO2 + NADPH + H+ (R00267, EC 1.1.1.42). Catalysed by isocitrate dehydrogenase: idh1, idh2, 137887447. Alternatively: Isocitrate + NAD+ <=> 2-Oxoglutarate + CO2 + NADH + H+ (R00709, EC 1.1.1.41). Catalysed by isocitrate dehydrogenase (NAD+): idh3b (137879471), idh3a (137881756), 137886378, idh3g (137889654), 137889801.
(4) 2-Oxoglutarate + Enzyme N6-(lipoyl)lysine => [Dihydrolipoyllysine-residue succinyltransferase] S-succinyldihydrolipoyllysine. 2-Oxoglutarate + Thiamin diphosphate <=> 3-Carboxy-1-hydroxypropyl-ThPP + CO2 (R00621, EC 1.2.4.2). Catalysed by 2-oxoglutarate dehydrogenase E1 component: ogdha (137866825), ogdhb (137869164), ogdhl (137880466). Then: 3-Carboxy-1-hydroxypropyl-ThPP + Enzyme N6-(lipoyl)lysine <=> [Dihydrolipoyllysine-residue succinyltransferase] S-succinyldihydrolipoyllysine + Thiamin diphosphate (R03316, EC 1.2.4.2). Catalysed by 2-oxoglutarate dehydrogenase E1 component: ogdha, ogdhb, ogdhl. Alternatively: 2-Oxoglutarate + Enzyme N6-(lipoyl)lysine <=> [Dihydrolipoyllysine-residue succinyltransferase] S-succinyldihydrolipoyllysine + CO2 (R01700, EC 1.2.4.2). Catalysed by 2-oxoglutarate dehydrogenase E1 component: ogdha, ogdhb, ogdhl.
(5) [Dihydrolipoyllysine-residue succinyltransferase] S-succinyldihydrolipoyllysine => Succinyl-CoA + Enzyme N6-(dihydrolipoyl)lysine. Succinyl-CoA + Enzyme N6-(dihydrolipoyl)lysine <=> CoA + [Dihydrolipoyllysine-residue succinyltransferase] S-succinyldihydrolipoyllysine (R02570, EC 2.3.1.61). Catalysed by 2-oxoglutarate dehydrogenase E2 component (dihydrolipoamide succinyltransferase): dlst (137880388), 137882361.
(6) Enzyme N6-(dihydrolipoyl)lysine <=> Enzyme N6-(lipoyl)lysine. Enzyme N6-(dihydrolipoyl)lysine + NAD+ <=> Enzyme N6-(lipoyl)lysine + NADH + H+ (R07618, EC 1.8.1.4). Catalysed by dihydrolipoyl dehydrogenase: dldh (137881390).
(7) Succinyl-CoA <=> Succinate. GTP + Succinate + CoA <=> GDP + Orthophosphate + Succinyl-CoA (R00432, EC 6.2.1.4). Catalysed by succinyl-CoA synthetase alpha subunit: suclg1 (137884838); succinyl-CoA synthetase beta subunit: sucla2 (137866207), suclg2 (137879477). Alternatively: ITP + Succinate + CoA <=> IDP + Orthophosphate + Succinyl-CoA (R00727, EC 6.2.1.4). Catalysed by succinyl-CoA synthetase alpha subunit: suclg1; succinyl-CoA synthetase beta subunit: sucla2, suclg2.
(8) Succinate <=> Fumarate. Quinone + Succinate <=> Hydroquinone + Fumarate (R02164, EC 1.3.5.1). Catalysed by succinate dehydrogenase (ubiquinone) flavoprotein subunit: sdha (137890865); succinate dehydrogenase (ubiquinone) iron-sulfur subunit: sdhb (137873681), 137889224; succinate dehydrogenase (ubiquinone) cytochrome b560 subunit: sdhc (137890637); succinate dehydrogenase (ubiquinone) membrane anchor subunit: 137868806.
(9) Fumarate <=> (S)-Malate. (S)-Malate <=> Fumarate + H2O (R01082, EC 4.2.1.2). Catalysed by fumarate hydratase, class II: fh (137870226).
(10) (S)-Malate <=> Oxaloacetate. (S)-Malate + NAD+ <=> Oxaloacetate + NADH + H+ (R00342, EC 1.1.1.37). Catalysed by malate dehydrogenase: mdh1ab (137872225), 137885498; malate dehydrogenase: mdh2 (137890930).

Pentose phosphate pathway (Pentose phosphate cycle) (module M00004, complete in this genome):
(1) beta-D-Glucose 6-phosphate <=> D-Glucono-1,5-lactone 6-phosphate. beta-D-Glucose 6-phosphate + NADP+ <=> D-Glucono-1,5-lactone 6-phosphate + NADPH + H+ (R02736, EC 1.1.1.363, 1.1.1.49). Catalysed by glucose-6-phosphate 1-dehydrogenase: 137886963, 137889051; hexose-6-phosphate dehydrogenase: h6pd (137873797). Alternatively: beta-D-Glucose 6-phosphate + NAD+ <=> D-Glucono-1,5-lactone 6-phosphate + NADH + H+ (R10907, EC 1.1.1.363). Catalysed by glucose-6-phosphate 1-dehydrogenase: 137886963, 137889051.
(2) D-Glucono-1,5-lactone 6-phosphate <=> 6-Phospho-D-gluconate. D-Glucono-1,5-lactone 6-phosphate + H2O <=> 6-Phospho-D-gluconate (R02035, EC 3.1.1.31). Catalysed by 6-phosphogluconolactonase: pgls (137878554); hexose-6-phosphate dehydrogenase: h6pd.
(3) 6-Phospho-D-gluconate <=> D-Ribulose 5-phosphate. 6-Phospho-D-gluconate + NADP+ <=> D-Ribulose 5-phosphate + CO2 + NADPH + H+ (R01528, EC 1.1.1.44). Catalysed by 6-phosphogluconate dehydrogenase: pgd (137889488). Alternatively: 6-Phospho-D-gluconate + NAD+ <=> D-Ribulose 5-phosphate + CO2 + NADH + H+ (R10221, EC 1.1.1.343). Catalysed by 6-phosphogluconate dehydrogenase: pgd.
(4) D-Ribulose 5-phosphate <=> D-Xylulose 5-phosphate (R01529, EC 5.1.3.1). Catalysed by ribulose-phosphate 3-epimerase: rpe (137868223).
(5) From the product of step 3: D-Ribulose 5-phosphate <=> D-Ribose 5-phosphate. D-Ribose 5-phosphate <=> D-Ribulose 5-phosphate (R01056, EC 5.3.1.6). Catalysed by ribose 5-phosphate isomerase A: rpia (137877854).
(6) D-Ribose 5-phosphate + D-Xylulose 5-phosphate <=> Sedoheptulose 7-phosphate + D-Glyceraldehyde 3-phosphate. Sedoheptulose 7-phosphate + D-Glyceraldehyde 3-phosphate <=> D-Ribose 5-phosphate + D-Xylulose 5-phosphate (R01641, EC 2.2.1.1). Catalysed by transketolase: tkta (137873716), 137889567, tktb (137889845).
(7) Sedoheptulose 7-phosphate + D-Glyceraldehyde 3-phosphate <=> D-Erythrose 4-phosphate + D-Fructose 6-phosphate (R08575, EC 2.2.1.2). Catalysed by transaldolase: taldo1 (137882179).
(8) D-Erythrose 4-phosphate + D-Xylulose 5-phosphate <=> D-Fructose 6-phosphate + D-Glyceraldehyde 3-phosphate. D-Fructose 6-phosphate + D-Glyceraldehyde 3-phosphate <=> D-Erythrose 4-phosphate + D-Xylulose 5-phosphate (R01067, EC 2.2.1.1). Catalysed by transketolase: tkta, 137889567, tktb.
(9) D-Fructose 6-phosphate <=> alpha-D-Glucose 6-phosphate. alpha-D-Glucose 6-phosphate <=> D-Fructose 6-phosphate (R13199, EC 5.3.1.9). Catalysed by glucose-6-phosphate isomerase: 137880949, gpib (137887699).
(10) alpha-D-Glucose 6-phosphate <=> beta-D-Glucose 6-phosphate (R02739, EC 5.3.1.9). Catalysed by glucose-6-phosphate isomerase: 137880949, gpib.

Glycolysis (Embden-Meyerhof pathway), glucose => pyruvate (module M00001, complete in this genome):
(1) alpha-D-Glucose <=> alpha-D-Glucose 6-phosphate. ATP + alpha-D-Glucose <=> ADP + alpha-D-Glucose 6-phosphate (R01786, EC 2.7.1.1). Catalysed by hexokinase: gck (137876862), hk2 (137879798), 137885301, 137887345, hk1 (137887347). Alternatively: alpha-D-Glucose + ADP <=> alpha-D-Glucose 6-phosphate + AMP (R09085, EC 2.7.1.147). Catalysed by ADP-dependent glucokinase: adpgk (137886341), adpgk2 (137887688).
(2) alpha-D-Glucose 6-phosphate <=> D-Fructose 6-phosphate. Reaction R13199 (137880949, gpib), as in step 9 of module M00004.
(3) D-Fructose 6-phosphate <=> D-Fructose 1,6-bisphosphate. ATP + D-Fructose 6-phosphate <=> ADP + D-Fructose 1,6-bisphosphate (R00756, EC 2.7.1.11). Catalysed by 6-phosphofructokinase 1: pfkla (137866980), pfkpa (137871723), pfkmb (137879396), pfkpb (137884428).
(4) D-Fructose 1,6-bisphosphate <=> Glycerone phosphate + D-Glyceraldehyde 3-phosphate (R01068, EC 4.1.2.13). Catalysed by fructose-bisphosphate aldolase, class I: aldob (137875452), aldoca (137876081), aldocb (137876368), 137882459.
(5) Glycerone phosphate <=> D-Glyceraldehyde 3-phosphate. D-Glyceraldehyde 3-phosphate <=> Glycerone phosphate (R01015, EC 5.3.1.1). Catalysed by triosephosphate isomerase (TIM): 137872926, tpi1b (137891206).
(6) D-Glyceraldehyde 3-phosphate <=> 3-Phospho-D-glyceroyl phosphate. D-Glyceraldehyde 3-phosphate + Orthophosphate + NAD+ <=> 3-Phospho-D-glyceroyl phosphate + NADH + H+ (R01061, EC 1.2.1.12). Catalysed by glyceraldehyde 3-phosphate dehydrogenase (phosphorylating): 137872932, gapdh (137890838); glyceraldehyde-3-phosphate dehydrogenase (phosphorylating), spermatogenic: gapdhs (137891536).
(7) 3-Phospho-D-glyceroyl phosphate <=> 3-Phospho-D-glycerate. ATP + 3-Phospho-D-glycerate <=> ADP + 3-Phospho-D-glyceroyl phosphate (R01512, EC 2.7.2.3). Catalysed by phosphoglycerate kinase: pgk1 (137876213).
(8) 3-Phospho-D-glycerate <=> 2-Phospho-D-glycerate. 2-Phospho-D-glycerate <=> 3-Phospho-D-glycerate (R01518, EC 5.4.2.11). Catalysed by 2,3-bisphosphoglycerate-dependent phosphoglycerate mutase: pgam2 (137868889), 137880790, 137886529; bisphosphoglycerate/phosphoglycerate mutase: bpgm (137881821).
(9) 2-Phospho-D-glycerate <=> Phosphoenolpyruvate. 2-Phospho-D-glycerate <=> Phosphoenolpyruvate + H2O (R00658, EC 4.2.1.11). Catalysed by enolase 1/2/3: 137872927, eno1b (137873742), eno3 (137874384), eno1a (137889010), 137891411; enolase 4: eno4 (137885803).
(10) Phosphoenolpyruvate <=> Pyruvate. ATP + Pyruvate <=> ADP + Phosphoenolpyruvate (R00200, EC 2.7.1.40). Catalysed by pyruvate kinase: pkmb (137881577), pkma (137887769), pklr (137891514).

O-glycan biosynthesis, mannose type (core M3) (module M00872, complete in this genome):
(1) Dolichyl phosphate D-mannose + [Protein]-L-serine <=> (Man)1 (Ser/Thr)1. Dolichyl phosphate D-mannose + [Protein]-L-serine <=> Dolichyl phosphate + G13027 (R07620, EC 2.4.1.109). Catalysed by dolichyl-phosphate-mannose-protein mannosyltransferase: pomt1 (137866835), pomt2 (137880478).
(2) (Man)1 (Ser/Thr)1 <=> (GlcNAc)1 (Man)1 (Ser/Thr)1. UDP-N-acetyl-D-glucosamine + G13027 <=> UDP + G13087 (R11407, EC 2.4.1.312). Catalysed by protein O-mannose beta-1,4-N-acetylglucosaminyltransferase: pomgnt2 (137891549).
